Nucleotide Metabolism in an organism or community that the file does not name
Subsystem of SRR9220223.asm1 (Gibbons-Lab/2021_microbiome_course_data), a genome-scale metabolic model of an organism or community that the file does not name. It holds 47 reactions and 18 genes.
The model file names no subsystems; reactions are grouped by the subsystem or pathway that their identifiers have in BiGG, VMH, KEGG or MetaCyc, so a group may be only a fragment of its pathway.

- AMP + Inorganic triphosphate ⇌ ADP + Diphosphate in the cytosol. Adenylate kinase (Inorganic triphosphate) (EC 2.7.4.3), encoded by k141_285_6.
- AMP + Inorganic triphosphate ⇌ ADP + Diphosphate in the cytosol. Adenylate kinase (Inorganic triphosphate), encoded by k141_285_6.
- 5-amino-1-(5-phospho-D-ribosyl)imidazole + ATP + Bicarbonate → 5-amino-1-(5-phospho-D-ribosyl)imidazole-4-carboxylate + ADP + H+ + Phosphate in the cytosol. NCAIR synthetase and NCAIR mutase, encoded by k141_145_10 and k141_145_11.
- ATP + Pyridoxamine → ADP + Pyridoxamine 5'-phosphate + H+ in the cytosol. ATP pyridoxal 5'-phosphotransferase, encoded by k141_258_6.
- ATP + CO2 + Ammonium → ADP + Carbamoyl phosphate + 2 H+ in the cytosol. Carbamate kinase, encoded by k141_99_65.
- L-Aspartate + Carbamoyl phosphate → N-Carbamoyl-L-aspartate + H+ + Phosphate in the cytosol. Aspartate carbamoyltransferase, encoded by k141_257_6.
- Cytidine + DTTP ⇌ CMP + DTDP + H+ in the cytosol. DTTP cytidine 5'-phosphotransferase, encoded by k141_234_25.
- ATP + Ammonium + UTP → ADP + CTP + 2 H+ + Phosphate in the cytosol. CTP synthase  NH3 (EC 6.3.4.2), encoded by k141_290_96.
- ATP + Cytidine → ADP + CMP + H+ in the cytosol. Cytidine kinase (ATP), encoded by k141_234_25.
- Cytidine + GTP → CMP + GDP + H+ in the cytosol. Cytidine kinase (GTP), encoded by k141_234_25.
- Cytidine + DGTP ⇌ CMP + DGDP + H+ in the cytosol. Cytidylate kinase (dCMP,dGTP), encoded by k141_234_25.
- Cytidine + DATP → CMP + DADP + H+ in the cytosol. DATP cytidine 5'-phosphotransferase, encoded by k141_234_25.
- DATP + Uridine → DADP + UMP + H+ in the cytosol. DATP uridine 5'-phosphotransferase, encoded by k141_234_25.
- Cytidine + DCTP → CMP + DCDP + H+ in the cytosol. DCTP cytidine 5'-phosphotransferase, encoded by k141_234_25.
- DGTP + Uridine → DGDP + UMP + H+ in the cytosol. DGTP uridine 5'-phosphotransferase, encoded by k141_234_25.
- (S)-Dihydroorotate + NAD+ → H+ + NADH + Orotate in the cytosol. Dihydoorotic acid dehydrogenase NAD, encoded by k141_284_181.
- ATP + Deoxyribose → 2-Deoxy-D-ribose 5-phosphate + ADP + H+ in the cytosol. Deoxyribokinase, encoded by k141_80_6.
- DTTP + Uridine → DTDP + UMP + H+ in the cytosol. DTTP uridine 5'-phosphotransferase, encoded by k141_234_25.
- Cytidine + DUTP → CMP + DUDP + H+ in the cytosol. DUTP cytidine 5'-phosphotransferase, encoded by k141_234_25.
- DUTP + H2O → DUMP + Diphosphate + H+ in the cytosol. DUTP diphosphatase, encoded by k141_321_26.
- DUMP + H2O → Deoxyuridine + Phosphate in the cytosol. 5'-nucleotidase (dUMP), encoded by k141_25_46.
- Deoxyuridine + Phosphate ⇌ 2-Deoxy-D-ribose 1-phosphate + Uracil in the cytosol. Deoxyuridine phosphorylase, encoded by k141_176_28 or k141_176_30.
- Deoxyadenosine + Phosphate ⇌ 2-Deoxy-D-ribose 1-phosphate + Adenine in the cytosol. Purine-nucleoside phosphorylase (Deoxyadenosine), encoded by k141_176_28.
- Deoxyguanosine + Phosphate ⇌ 2-Deoxy-D-ribose 1-phosphate + Guanine in the cytosol. Purine-nucleoside phosphorylase (Deoxyguanosine), encoded by k141_176_28.
- Deoxyinosine + Phosphate ⇌ 2-Deoxy-D-ribose 1-phosphate + Hypoxanthine in the cytosol. Purine-nucleoside phosphorylase (Deoxyinosine), encoded by k141_176_28.
- Inosine + Phosphate ⇌ Hypoxanthine + Alpha-D-Ribose 1-phosphate in the cytosol. Purine-nucleoside phosphorylase (Inosine), encoded by k141_176_28.
- Adenosine + Phosphate ⇌ Adenine + Alpha-D-Ribose 1-phosphate in the cytosol. Purine-nucleoside phosphorylase (Adenosine), encoded by k141_176_28.
- Phosphate + Xanthosine ⇌ Alpha-D-Ribose 1-phosphate + Xanthine in the cytosol. Purine-nucleoside phosphorylase (Xanthosine), encoded by k141_176_28.
- Cytidine + Phosphate ⇌ Cytosine + Alpha-D-Ribose 1-phosphate in the cytosol. Pyrimidine-nucleoside phosphorylase (cytosine), encoded by k141_176_30.
- DUTP + Uridine → DUDP + UMP + H+ in the cytosol. DUTP uridine 5'-phosphotransferase, encoded by k141_234_25.
- ATP + L-Glutamate + TRNA (Glu) → AMP + L-Glutamyl-tRNA(Glu) + Diphosphate in the cytosol. Glutamyl-tRNA synthetase, encoded by k141_87_1.
- 5-Methylcytosine + H2O + H+ → Ammonium + Thymine in the cytosol. 5-Methylcytosine aminohydrolase (EC 3.5.4.1), encoded by k141_307_40.
- DITP(4-) + H2O → DIMP C10H12N4O7P + Diphosphate + H+ in the cytosol. Nucleoside triphosphate pyrophosphorylase (ditp), encoded by k141_29_19.
- H2O + XTP → Diphosphate + Xanthosine 5'-phosphate + H+ in the cytosol. Nucleoside triphosphate pyrophosphorylase (xtp), encoded by k141_29_19.
- DGTP + H2O → DGMP + Diphosphate + H+ in the cytosol. Nucleoside triphosphate pyrophosphorylase (dgtp), encoded by k141_29_19.
- GTP + H2O → GMP + Diphosphate + H+ in the cytosol. Nucleoside triphosphate pyrophosphorylase (gtp), encoded by k141_29_19.
- H2O + UTP → Diphosphate + UMP + H+ in the cytosol. Nucleoside triphosphate pyrophosphorylase (utp), encoded by k141_29_19.
- H2O + ITP → IMP + Diphosphate + H+ in the cytosol. Nucleoside triphosphate pyrophosphorylase (itp), encoded by k141_29_19.
- Guanosine + Phosphate → Guanine + Alpha-D-Ribose 1-phosphate in the cytosol. Purine-nucleoside phosphorylase (Guanosine), encoded by k141_176_28.
- Phosphate + Uridine → Alpha-D-Ribose 1-phosphate + Uracil in the cytosol. Pyrimidine-nucleoside phosphorylase (uracil), encoded by k141_176_30.
- Cytidine + UTP → CMP + UDP + H+ in the cytosol. UTP cytidine 5'-phosphotransferase, encoded by k141_234_25.
- DCTP + Uridine → DCDP + UMP + H+ in the cytosol. DCTP uridine 5'-phosphotransferase, encoded by k141_234_25.
- Uridine + UTP → UDP + UMP + H+ in the cytosol. UTP uridine 5'-phosphotransferase, encoded by k141_234_25.
- ATP + Uridine → ADP + UMP + H+ in the cytosol. Uridine kinase (ATP:Uridine), encoded by k141_234_25.
- GTP + Uridine → GDP + UMP + H+ in the cytosol. Uridine kinase (GTP:Uridine), encoded by k141_234_25.
- ITP + Uridine → IDP + UMP + H+ in the cytosol. Uridine kinase (ITP:Uridine), encoded by k141_234_25.
- Cytidine + ITP → CMP + IDP + H+ in the cytosol. ITP cytidine 5'-phosphotransferase, encoded by k141_23_2.